A KEGG organism pathway
Organism: Pseudomonas sp. NyZ201 (Prokaryotes > Bacteria > other Gammaproteobacteria > Pseudomonas)
Projected from a reference pathway through KEGG orthologs, so not all of it need apply to this organism.
Only part of this genome's gene assignments is listed here.

Reaction sequence 1 (genes listed for only part of it):
(1) L-Aspartate => 4-Phospho-L-aspartate. Reaction R00480.
(2) 4-Phospho-L-aspartate => L-Aspartate 4-semialdehyde. L-Aspartate 4-semialdehyde + Orthophosphate + NADP+ <=> 4-Phospho-L-aspartate + NADPH + H+ (R02291, EC 1.2.1.11). Catalysed by aspartate-semialdehyde dehydrogenase: asd (ACPFMA_08220).
(3) L-Aspartate 4-semialdehyde <=> L-Homoserine. Reaction R01773 or R01775.
(4) L-Homoserine <=> O-Succinyl-L-homoserine. Succinyl-CoA + L-Homoserine <=> CoA + O-Succinyl-L-homoserine (R01777, EC 2.3.1.46). Catalysed by homoserine O-acetyltransferase/O-succinyltransferase: metX (ACPFMA_01485).
(5) O-Succinyl-L-homoserine => L-Cystathionine. Reaction R03260.
(6) From the product of step 3: L-Homoserine => O-Phospho-L-homoserine. Reaction R01771.
(7) O-Phospho-L-homoserine => L-Cystathionine. Reaction R13363.
(8) L-Cystathionine => L-Homocysteine. L-Cystathionine + H2O <=> L-Homocysteine + Ammonia + Pyruvate (R01286, EC 4.4.1.13). Catalysed by cysteine-S-conjugate beta-lyase: metC (ACPFMA_17545).
(9) L-Homocysteine => L-Methionine. 5-Methyltetrahydrofolate + L-Homocysteine <=> Tetrahydrofolate + L-Methionine (R00946, EC 2.1.1.13). Catalysed by 5-methyltetrahydrofolate--homocysteine methyltransferase: metH (ACPFMA_13700). Alternatively: 5-Methyltetrahydropteroyltri-L-glutamate + L-Homocysteine <=> Tetrahydropteroyltri-L-glutamate + L-Methionine (R04405, EC 2.1.1.14). Catalysed by 5-methyltetrahydropteroyltriglutamate--homocysteine methyltransferase: metE (ACPFMA_17250).

Reaction sequence 2 (genes listed for only part of it):
(1) L-Methionine => S-Adenosyl-L-methionine. Orthophosphate + Diphosphate + S-Adenosyl-L-methionine <=> ATP + L-Methionine + H2O (R00177, EC 2.5.1.6). Catalysed by S-adenosylmethionine synthetase: metK (ACPFMA_26500).
(2) S-Adenosyl-L-methionine => S-Adenosyl-L-homocysteine. Reaction R04858.
(3) S-Adenosyl-L-homocysteine => L-Homocysteine. S-Adenosyl-L-homocysteine + H2O <=> Adenosine + L-Homocysteine (R00192, EC 3.13.2.1). Catalysed by adenosylhomocysteinase: ahcY (ACPFMA_26545).
(4) L-Serine + L-Homocysteine => L-Cystathionine. Reaction R01290.

Further reactions:
  S-Methyl-5-thio-D-ribose 1-phosphate <=> S-Methyl-5-thio-D-ribulose 1-phosphate (R04420, EC 5.3.1.23). Catalysed by methylthioribose-1-phosphate isomerase: mtnA (ACPFMA_07425).
  4-Methylthio-2-oxobutanoic acid => L-Methionine. 4-Methylthio-2-oxobutanoic acid + L-Glutamate <=> L-Methionine + 2-Oxoglutarate (R07396, EC 2.6.1.57). Catalysed by aromatic-amino-acid transaminase: ACPFMA_08115.
  L-Serine <=> O-Acetyl-L-serine. L-Serine + Acetyl-CoA <=> O-Acetyl-L-serine + CoA (R00586, EC 2.3.1.30). Catalysed by serine O-acetyltransferase: cysE (ACPFMA_24035), epsC (ACPFMA_27800).
  L-Homoserine => O-Acetyl-L-homoserine. Acetyl-CoA + L-Homoserine <=> CoA + O-Acetyl-L-homoserine (R01776, EC 2.3.1.31). Catalysed by homoserine O-acetyltransferase/O-succinyltransferase: metX.
  (S)-2-Aminobutanoate => gamma-L-Glutamyl-L-2-aminobutyrate. ATP + L-Glutamate + (S)-2-Aminobutanoate <=> ADP + Orthophosphate + gamma-L-Glutamyl-L-2-aminobutyrate (R10993, EC 6.3.2.2). Catalysed by glutamate---cysteine ligase: gshA (ACPFMA_27635).
  L-Cysteine <=> Pyruvate. L-Cysteine + H2O <=> Hydrogen sulfide + Pyruvate + Ammonia (R00782, EC 4.4.1.13). Catalysed by cysteine-S-conjugate beta-lyase: metC.
  D-Cysteine => Pyruvate. D-Cysteine + H2O <=> Hydrogen sulfide + Ammonia + Pyruvate (R01874, EC 4.4.1.15). Catalysed by D-cysteine desulfhydrase: ACPFMA_27805.
  L-Cystine => Thiocysteine. L-Cystine + H2O <=> Pyruvate + Ammonia + Thiocysteine (R02408, EC 4.4.1.13). Catalysed by cysteine-S-conjugate beta-lyase: metC.
  O-Phospho-L-serine <=> 3-Phosphonooxypyruvate. O-Phospho-L-serine + 2-Oxoglutarate <=> 3-Phosphonooxypyruvate + L-Glutamate (R04173, EC 2.6.1.52). Catalysed by phosphoserine aminotransferase: serC (ACPFMA_07435).
  3-Phosphonooxypyruvate <=> 3-Phospho-D-glycerate. 3-Phospho-D-glycerate + NAD+ <=> 3-Phosphonooxypyruvate + NADH + H+ (R01513, EC 1.1.1.95). Catalysed by D-3-phosphoglycerate dehydrogenase / 2-oxoglutarate reductase: serA (ACPFMA_01205), ACPFMA_17185.
  O-Acetyl-L-serine => S-Sulfo-L-cysteine. O-Acetyl-L-serine + Thiosulfate <=> S-Sulfo-L-cysteine + Acetate (R03132, EC 2.5.1.144). Catalysed by S-sulfo-L-cysteine synthase (O-acetyl-L-serine-dependent): cysM (ACPFMA_06900).

The pathway described above: Cysteine and methionine metabolism - Pseudomonas sp. NyZ201
KEGG pathway psny00270
Class: Metabolism > Amino acid metabolism

Modules complete in this genome:
  Cysteine biosynthesis, serine => cysteine (M00021)
